CoA synthesis in Acinetobacter baumannii OIFC099
Subsystem of AGORA2 Acinetobacter baumannii OIFC099, a genome-scale metabolic model of Acinetobacter baumannii OIFC099, version 2.01. It holds 11 reactions and 8 genes.

1. acyl-carrier protein synthase, EC 2.7.8.7
   apoprotein + CoA -> acyl carrier protein + H+ + adenosine 3,5-bismonophosphate(4-)  (cytosol)

2. 3-methyl-2-oxobutanoate hydroxymethyltransferase, EC 2.1.2.11
   3-methyl-2-oxobutanoate + H2O + 5,10-Methylenetetrahydrofolate -> 2-Dehydropantoate + 5,6,7,8-Tetrahydrofolate  (cytosol)
   Genes: 903930.3.2110.peg

3. 2 dehydropantoate 2 reductase, EC 1.1.1.169
   2-Dehydropantoate + H+ + NADPH <-> NADP+ + (R)-Pantoate  (cytosol)
   Genes: ACIN5099_RS14610

4. pantothenate synthase, EC 6.3.2.1
   beta-alanine + ATP + (R)-Pantoate -> AMP + H+ + (R)-Pantothenate + Diphosphate  (cytosol)
   Genes: 903930.3.2111.peg

5. Pantothenate Kinase, EC 2.7.1.33
   ATP + (R)-Pantothenate -> D-4-Phosphopantothenate + ADP + H+  (cytosol)
   Genes: 903930.3.1412_9.peg

6. Phosphopantothenate-Cysteine Ligase, EC 6.3.2.-, 6.3.2.5
   D-4-Phosphopantothenate + ATP + L-cysteine -> N-((R)-4-Phosphopantothenoyl)-L-cysteine + AMP + H+ + Diphosphate  (cytosol)
   Genes: ACIN5099_RS21370

7. Phosphopantothenoylcysteine Decarboxylase, EC 4.1.1.36
   N-((R)-4-Phosphopantothenoyl)-L-cysteine + H+ -> CO2 + Pantetheine 4-phosphate  (cytosol)
   Genes: 903930.3.3410.peg

8. Phosphopantetheine Adenylyltransferase (Ec 2.7.7.3)
   ATP + H+ + Pantetheine 4-phosphate -> Dephospho-CoA + Diphosphate  (cytosol)
   Genes: 903930.3.1458_15.peg

9. Dephospho Coenzyme A Kinase, EC 2.7.1.24
   ATP + Dephospho-CoA -> ADP + CoA + H+  (cytosol)
   Genes: 903930.3.1837_12.peg

10. ATP:Pantothenate 4-Phosphotransferase, EC 2.7.1.33
   ATP + pantetheine <-> ADP + H+ + Pantetheine 4-phosphate  (cytosol)
   Genes: 903930.3.1412_9.peg

11. (R)-4-Phosphopantothenate:L-Cysteine Ligase Ec:6.3.2.5
   D-4-Phosphopantothenate + CTP + L-cysteine -> N-((R)-4-Phosphopantothenoyl)-L-cysteine + CMP + H+ + Diphosphate  (cytosol)
   Genes: 903930.3.3410.peg

Genes: 903930.3.1837_12.peg, ACIN5099_RS14610, 903930.3.2110.peg, 903930.3.2111.peg, 903930.3.1412_9.peg, 903930.3.3410.peg, ACIN5099_RS21370, 903930.3.1458_15.peg